Nucleotide Salvage Pathway in Prevotella bryantii B14
Subsystem of EMBL GEMs Prevotella bryantii B14, a genome-scale metabolic model of Prevotella bryantii B14. It holds 99 reactions and 39 genes.
The model file names no subsystems; reactions are grouped by the subsystem or pathway that their identifiers have in BiGG, VMH, KEGG or MetaCyc, so a group may be only a fragment of its pathway.

reaction | equation | compartment | EC | gene rule | PMID
23PDE4pp: 2',3'-cyclic-nucleotide phosphodiesterase (CMP) (periplasm) | 2',3'-Cyclic CMP + H2O => 3'-cmp + H+ | periplasm | 3.1.4.16 | WP_006282460.1 | -
3NTD4pp: 3'-nucleotidase (CMP) (periplasm) | 3'-cmp + H2O => Cytidine + Phosphate | periplasm | 3.1.3.6 | WP_006282460.1 | -
23PDE7pp: 2',3'-cyclic-nucleotide phosphodiesterase (AMP) (periplasm) | 2',3'-Cyclic AMP + H2O => 3'-AMP + H+ | periplasm | 3.1.4.16 | WP_006282460.1 | -
3NTD7pp: 3'-nucleotidase (AMP) (periplasm) | 3'-AMP + H2O => Adenosine + Phosphate | periplasm | 3.1.3.6 | WP_006282460.1 | -
23PDE9pp: 2',3'-cyclic-nucleotide phosphodiesterase (GMP) (periplasm) | 2',3'-Cyclic GMP + H2O => 3'-GMP + H+ | periplasm | 3.1.4.16 | WP_006282460.1 | -
3NTD9pp: 3'-nucleotidase (GMP) (periplasm) | 3'-GMP + H2O => Guanosine + Phosphate | periplasm | 3.1.3.6 | WP_006282460.1 | -
ADK1: Adenylate kinase | AMP + ATP <=> 2 ADP | cytosol | 2.7.4.3 | WP_006283623.1 | -
ADK3: Adentylate kinase (GTP) | AMP + GTP <=> ADP + GDP | cytosol | 2.7.4.4 | WP_006281316.1 or WP_006283623.1 | -
AP4AS: Ap4A synthetase | 2 ATP + H+ => P1,P4-Bis(5'-adenosyl) tetraphosphate + Diphosphate | cytosol | 2.7.7 | WP_006282270.1 | -
AP4AH: Ap4A hydrolase | P1,P4-Bis(5'-adenosyl) tetraphosphate + H2O => 2 ADP + 2 H+ | cytosol | 3.6.1.41 | - | -
ATPHs: ATP amine hydrolysis (spontaneous) | ATP + H+ + H2O => ITP + Ammonium | cytosol | 3.5.4.18 | none (spontaneous) | -
ADK4: Adentylate kinase (ITP) | AMP + ITP <=> ADP + IDP | cytosol | - | WP_006283623.1 | -
NTP10: Nucleoside-triphosphatase (ITP) | H2O + ITP => H+ + IDP + Phosphate | cytosol | 3.6.1.5 | WP_006283567.1 | -
NTPP9: Nucleoside triphosphate pyrophosphorylase (itp) | H2O + ITP => H+ + IMP + Diphosphate | cytosol | 3.6.1.8 | WP_006282337.1 or WP_006282788.1 | -
NTD11: 5'-nucleotidase (IMP) | H2O + IMP => Inosine + Phosphate | cytosol | 3.1.3.5 | WP_006283615.1 or WP_036857917.1 | -
PUNP5: Purine-nucleoside phosphorylase (Inosine) | Inosine + Phosphate <=> Hypoxanthine + Alpha-D-Ribose 1-phosphate | cytosol | 2.4.2.15 | WP_006283085.1 or WP_006283693.1 | -
HXPRT: Hypoxanthine phosphoribosyltransferase (Hypoxanthine) | Hypoxanthine + 5-Phospho-alpha-D-ribose 1-diphosphate => IMP + Diphosphate | cytosol | 2.4.2.8 | WP_006283624.1 | -
PUNP6: Purine-nucleoside phosphorylase (Deoxyinosine) | Deoxyinosine + Phosphate <=> 2-Deoxy-D-ribose 1-phosphate + Hypoxanthine | cytosol | 2.4.2.4 | WP_006283085.1 or WP_006283693.1 | -
DURIPP: Deoxyuridine phosphorylase | Deoxyuridine + Phosphate <=> 2-Deoxy-D-ribose 1-phosphate + Uracil | cytosol | 2.4.2.4 | WP_006282377.1 or WP_006283085.1 or WP_006283693.1 | -
PUNP2: Purine-nucleoside phosphorylase (Deoxyadenosine) | Deoxyadenosine + Phosphate <=> 2-Deoxy-D-ribose 1-phosphate + Adenine | cytosol | 2.4.2.1 | WP_006282377.1 or WP_006283085.1 or WP_006283693.1 | -
PUNP4: Purine-nucleoside phosphorylase (Deoxyguanosine) | Deoxyguanosine + Phosphate <=> 2-Deoxy-D-ribose 1-phosphate + Guanine | cytosol | 2.4.2.4 | WP_006283085.1 or WP_006283693.1 | -
GUAD: Guanine deaminase | Guanine + H+ + H2O => Ammonium + Xanthine | cytosol | 3.5.4.3 | WP_006282660.1 | -
PUNP7: Purine-nucleoside phosphorylase (Xanthosine) | Phosphate + Xanthosine <=> Alpha-D-Ribose 1-phosphate + Xanthine | cytosol | 2.4.2.1 | WP_006283085.1 or WP_006283693.1 | -
PUNP1: Purine-nucleoside phosphorylase (Adenosine) | Adenosine + Phosphate <=> Adenine + Alpha-D-Ribose 1-phosphate | cytosol | 2.4.2.1 | WP_006282377.1 or WP_006283085.1 or WP_006283693.1 | -
ADPT: Adenine phosphoribosyltransferase | Adenine + 5-Phospho-alpha-D-ribose 1-diphosphate => AMP + Diphosphate | cytosol | 2.4.2.8 | WP_027453214.1 | -
PUNP3: Purine-nucleoside phosphorylase (Guanosine) | Guanosine + Phosphate <=> Guanine + Alpha-D-Ribose 1-phosphate | cytosol | 2.4.2.15 | WP_006283085.1 or WP_006283693.1 | -
GUAPRT: Guanine phosphoribosyltransferase | Guanine + 5-Phospho-alpha-D-ribose 1-diphosphate => GMP + Diphosphate | cytosol | 2.4.2.8 | WP_006283624.1 or WP_027453214.1 | -
GK1: Guanylate kinase (GMP:ATP) | ATP + GMP <=> ADP + GDP | cytosol | 2.7.4.8 | WP_006281316.1 | -
NTD9: 5'-nucleotidase (GMP) | GMP + H2O => Guanosine + Phosphate | cytosol | 3.1.3.5 | WP_006281402.1 or WP_006283615.1 or WP_036857917.1 | -
PYNP2r: Pyrimidine-nucleoside phosphorylase (uracil) | Phosphate + Uridine <=> Alpha-D-Ribose 1-phosphate + Uracil | cytosol | 2.4.2.3 | WP_006283085.1 | -
UPPRT: Uracil phosphoribosyltransferase | 5-Phospho-alpha-D-ribose 1-diphosphate + Uracil => Diphosphate + UMP | cytosol | 2.4.2.9 | WP_006283520.1 | -
NTD2: 5'-nucleotidase (UMP) | H2O + UMP => Phosphate + Uridine | cytosol | 3.1.3.5 | WP_006281402.1 or WP_006281490.1 or WP_006283615.1 or WP_036857917.1 | -
URIK1: Uridine kinase  ATPUridine | ATP + Uridine => ADP + H+ + UMP | cytosol | 2.7.1.48 | WP_006281797.1 or WP_006283521.1 | -
UMPK: UMP kinase | ATP + UMP <=> ADP + UDP | cytosol | 2.7.4.4 | WP_006282064.1 | -
URIK2: Uridine kinase (GTP:Uridine) | GTP + Uridine => GDP + H+ + UMP | cytosol | 2.7.1.48 | WP_006281797.1 or WP_006283521.1 | -
XPPT: Xanthine phosphoribosyltransferase | 5-Phospho-alpha-D-ribose 1-diphosphate + Xanthine => Diphosphate + Xanthosine 5'-phosphate | cytosol | 2.4.2.8 | WP_027452739.1 | -
NTD10: 5'-nucleotidase (XMP) | H2O + Xanthosine 5'-phosphate => Phosphate + Xanthosine | cytosol | 3.1.3.5 | WP_006281402.1 or WP_006283615.1 or WP_036857917.1 | -
CYTK1: Cytidylate kinase (CMP) | ATP + CMP <=> ADP + CDP | cytosol | 2.7.4.25 | WP_006282064.1 | -
NDPK3: Nucleoside-diphosphate kinase (ATP:CDP) | ATP + CDP <=> ADP + CTP | cytosol | 2.7.4.6 | WP_027453489.1 | -
NTP5: Nucleoside-triphosphatase (CTP) | CTP + H2O => CDP + H+ + Phosphate | cytosol | 3.6.1.5 | WP_006283567.1 | -
RNDR3: Ribonucleoside-diphosphate reductase (CDP) | CDP + Reduced thioredoxin => DCDP + H2O + Oxidized thioredoxin | cytosol | 1.17.4.1 | WP_006281747.1 or WP_006282081.1 or WP_006282129.1 | -
CYTK2: Cytidylate kinase (dCMP) | ATP + DCMP <=> ADP + DCDP | cytosol | 2.7.4.25 | WP_006282064.1 | -
NDPK7: Nucleoside-diphosphate kinase (ATP:dCDP) | ATP + DCDP <=> ADP + DCTP | cytosol | 2.7.4.6 | WP_027453489.1 | -
NTPP3: Nucleoside triphosphate pyrophosphorylase (dctp) | DCTP + H2O => DCMP + H+ + Diphosphate | cytosol | 3.6.1.65 | WP_006282337.1 | -
NTD3: 5'-nucleotidase (dCMP) | DCMP + H2O => Deoxycytidine + Phosphate | cytosol | 3.1.3.89 | WP_006281402.1 or WP_036857917.1 | -
DCYTD: Deoxycytidine deaminase | Deoxycytidine + H+ + H2O => Deoxyuridine + Ammonium | cytosol | 3.5.4.5 | WP_006282940.1 | -
NTPP4: Nucleoside triphosphate pyrophosphorylase (ctp) | CTP + H2O => CMP + H+ + Diphosphate | cytosol | 3.6.1.8 | WP_006282337.1 | -
RNTR3: Ribonucleoside triphosphate reductase  CTP | CTP + Reduced thioredoxin => DCTP + H2O + Oxidized thioredoxin | cytosol | 1.17.4.2 | WP_006281170.1 or WP_006283877.1 | -
DGUNC: Diguanylate cyclase | 2 GTP => 2 Diphosphate + Cyclic diguanosine monophosphate | cytosol | - | WP_006281560.1 or WP_006282127.1 or WP_006283137.1 or WP_039869928.1 | -
GTPHs: GTP amine hydrolysis (spontaneous) | GTP + H+ + H2O => Ammonium + XTP | cytosol | - | none (spontaneous) | -
NTPP11: Nucleoside triphosphate pyrophosphorylase (xtp) | H2O + XTP => H+ + Diphosphate + Xanthosine 5'-phosphate | cytosol | 3.6.1.66 | WP_006282788.1 | -
LDGUNPD: Linear diguanylate phosphodiesterase | H2O + 5-Phosphoguanylyl(3->5)guanosine => 2 GMP + H+ | cytosol | - | - | -
NDPK1: Nucleoside-diphosphate kinase (ATP:GDP) | ATP + GDP <=> ADP + GTP | cytosol | 2.7.4.6 | WP_027453489.1 | -
NDPK2: Nucleoside-diphosphate kinase (ATP:UDP) | ATP + UDP <=> ADP + UTP | cytosol | 2.7.4.6 | WP_027453489.1 | -
NTPP8: Nucleoside triphosphate pyrophosphorylase (utp) | H2O + UTP => H+ + Diphosphate + UMP | cytosol | 3.6.1.8 | WP_006282337.1 | -
RNTR4: Ribonucleoside triphosphate reductase  UTP | Reduced thioredoxin + UTP => DUTP + H2O + Oxidized thioredoxin | cytosol | 1.17.4.2 | WP_006281170.1 or WP_006283877.1 | -
DUTPDP: DUTP diphosphatase | DUTP + H2O => DUMP + H+ + Diphosphate | cytosol | 3.6.1.23 | WP_006281586.1 | -
NTD1: 5'-nucleotidase (dUMP) | DUMP + H2O => Deoxyuridine + Phosphate | cytosol | 3.1.3.89 | WP_006281402.1 or WP_006281490.1 or WP_036857917.1 | -
URIDK2r: Uridylate kinase (dUMP) | ATP + DUMP <=> ADP + DUDP | cytosol | 2.7.4.9 | WP_006282064.1 | -
NDPK6: Nucleoside-diphosphate kinase (ATP:dUDP) | ATP + DUDP <=> ADP + DUTP | cytosol | 2.7.4.6 | WP_027453489.1 | -
NNATr: Nicotinate-nucleotide adenylyltransferase | ATP + H+ + Nicotinate D-ribonucleotide <=> Deamino-NAD+ + Diphosphate | cytosol | 2.7.7.18 | WP_006281315.1 or WP_006282730.1 | -
NTD12pp: 5'-nucleotidase (dIMP) (periplasm) | DIMP + H2O => Deoxyinosine + Phosphate | periplasm | - | WP_006283615.1 | -
NTD1pp: 5'-nucleotidase (dUMP) | DUMP + H2O => Deoxyuridine + Phosphate | periplasm | 3.1.3.89 | WP_006283615.1 | -
NTD2pp: 5'-nucleotidase (UMP) | H2O + UMP => Phosphate + Uridine | periplasm | 3.1.3.5 | WP_006283615.1 | -
NTD3pp: 5'-nucleotidase (dCMP) | DCMP + H2O => Deoxycytidine + Phosphate | periplasm | 3.1.3.89 | WP_006283615.1 | -
NTD4: 5'-nucleotidase (CMP) | CMP + H2O => Cytidine + Phosphate | cytosol | 3.1.3.91 | WP_006281402.1 or WP_006283615.1 or WP_036857917.1 | -
CYTD: Cytidine deaminase | Cytidine + H+ + H2O => Ammonium + Uridine | cytosol | 3.5.4.5 | WP_006282940.1 | -
CYTDK1: ATP:cytidine 5'-phosphotransferase | ATP + Cytidine => ADP + CMP + H+ | cytosol | 2.7.1.48 | WP_006281797.1 | -
CYTDK2: Cytidine kinase (GTP) | Cytidine + GTP => CMP + GDP + H+ | cytosol | 2.7.1.48 | WP_006281797.1 or WP_006283521.1 | -
NTD5pp: 5'-nucleotidase (dTMP) | DTMP + H2O => Phosphate + Thymidine | periplasm | 3.1.3.89 | WP_006283615.1 | -
NTD6pp: 5'-nucleotidase (dAMP) | DAMP + H2O => Deoxyadenosine + Phosphate | periplasm | 3.1.3.89 | WP_006283615.1 | -
NTD7: 5'-nucleotidase (AMP) | AMP + H2O => Adenosine + Phosphate | cytosol | 3.1.3.5 | WP_006281402.1 or WP_006283615.1 or WP_036857917.1 | -
ADNK1: Adenosine kinase | Adenosine + ATP => ADP + AMP + H+ | cytosol | 2.7.1.74 | WP_006282253.1 or WP_006283623.1 | -
NTD8pp: 5'-nucleotidase (dGMP) | DGMP + H2O => Deoxyguanosine + Phosphate | periplasm | 3.1.3.89 | WP_006283615.1 | -
NTP3: Nucleoside-triphosphatase (GTP) | GTP + H2O => GDP + H+ + Phosphate | cytosol | 3.6.5.6 | WP_006283567.1 | -
NTPP2: Nucleoside triphosphate pyrophosphorylase (gtp) | GTP + H2O => GMP + H+ + Diphosphate | cytosol | 3.6.1.8 | WP_006282337.1 | -
NTPP6: Nucleoside triphosphate pyrophosphorylase (atp) | ATP + H2O => AMP + H+ + Diphosphate | cytosol | 3.6.1.8 | WP_006282337.1 | -
RNDR1: Ribonucleoside-diphosphate reductase (ADP) | ADP + Reduced thioredoxin => DADP + H2O + Oxidized thioredoxin | cytosol | 1.17.4.1 | WP_006281747.1 or WP_006282081.1 or WP_006282129.1 | -
DADK: Deoxyadenylate kinase | ATP + DAMP <=> ADP + DADP | cytosol | 2.7.4.3 | WP_006282114.1 or WP_006283623.1 | -
NDPK8: Nucleoside-diphosphate kinase (ATP:dADP) | ATP + DADP <=> ADP + DATP | cytosol | 2.7.4.6 | WP_027453489.1 | -
DATPHs: DATP amine hydrolysis (spontaneous) | DATP + H+ + H2O => DITP + Ammonium | cytosol | - | none (spontaneous) | -
NTPP10: Nucleoside triphosphate pyrophosphorylase (ditp) | DITP + H2O => DIMP + H+ + Diphosphate | cytosol | 3.6.1.66 | WP_006282337.1 or WP_006282788.1 | -
NTD12: 5'-nucleotidase (dIMP) | DIMP + H2O => Deoxyinosine + Phosphate | cytosol | - | WP_036857917.1 | -
NTPP5: Nucleoside triphosphate pyrophosphorylase (datp) | DATP + H2O => DAMP + H+ + Diphosphate | cytosol | 3.6.1.19 | WP_006282337.1 | -
NTD6: 5'-nucleotidase (dAMP) | DAMP + H2O => Deoxyadenosine + Phosphate | cytosol | 3.1.3.89 | WP_006281402.1 or WP_036857917.1 | -
RNDR2: Ribonucleoside-diphosphate reductase (GDP) | GDP + Reduced thioredoxin => DGDP + H2O + Oxidized thioredoxin | cytosol | 1.17.4.1 | WP_006281747.1 or WP_006282081.1 or WP_006282129.1 | -
DGK1: Deoxyguanylate kinase (dGMP:ATP) | ATP + DGMP <=> ADP + DGDP | cytosol | 2.7.4.8 | WP_006281316.1 | -
NDPK5: Nucleoside-diphosphate kinase (ATP:dGDP) | ATP + DGDP <=> ADP + DGTP | cytosol | 2.7.4.6 | WP_027453489.1 | -
NTPP1: Nucleoside triphosphate pyrophosphorylase (dgtp) | DGTP + H2O => DGMP + H+ + Diphosphate | cytosol | 3.6.1.19 | WP_006282337.1 | -
NTD8: 5'-nucleotidase (dGMP) | DGMP + H2O => Deoxyguanosine + Phosphate | cytosol | 3.1.3.89 | WP_006281402.1 or WP_036857917.1 | -
NTPTP1: Nucleoside triphosphate tripolyhydrolase | DGTP + H2O => Deoxyguanosine + Inorganic triphosphate | cytosol | 3.1.5.1 | WP_006281587.1 | -
RNDR4: Ribonucleoside-diphosphate reductase (UDP) | Reduced thioredoxin + UDP => DUDP + H2O + Oxidized thioredoxin | cytosol | 1.17.4.1 | WP_006281747.1 or WP_006282081.1 or WP_006282129.1 | -
RNTR1: Ribonucleoside triphosphate reductase  ATP | ATP + Reduced thioredoxin => DATP + H2O + Oxidized thioredoxin | cytosol | 1.17.4.2 | WP_006281170.1 or WP_006283877.1 | -
RNTR2: Ribonucleoside triphosphate reductase  GTP | GTP + Reduced thioredoxin => DGTP + H2O + Oxidized thioredoxin | cytosol | 1.17.4.2 | WP_006281170.1 or WP_006283877.1 | -
DTMPK: DTMP kinase | ATP + DTMP <=> ADP + DTDP | cytosol | 2.7.4.9 | - | -
NDPK4: Nucleoside-diphosphate kinase (ATP:dTDP) | ATP + DTDP <=> ADP + DTTP | cytosol | 2.7.4.6 | WP_027453489.1 | -
NTPP7: Nucleoside triphosphate pyrophosphorylase (dttp) | DTTP + H2O => DTMP + H+ + Diphosphate | cytosol | 3.6.1.19 | WP_006282337.1 | -
NTD5: 5'-nucleotidase (dTMP) | DTMP + H2O => Phosphate + Thymidine | cytosol | 3.1.3.89 | WP_006281402.1 or WP_006281490.1 or WP_036857917.1 | -
TMDK1: Thymidine kinase (ATP:thymidine) | ATP + Thymidine => ADP + DTMP + H+ | cytosol | 2.7.1.21 | - | -

Genes: WP_006282460.1, WP_006283623.1, WP_006281316.1, WP_006282253.1, WP_027453214.1, WP_006282270.1, WP_006282940.1, WP_006281797.1, WP_006283521.1, WP_006282064.1, WP_006282114.1, WP_006281560.1, WP_006282127.1, WP_006283137.1, WP_039869928.1, WP_006282377.1, WP_006283085.1, WP_006283693.1, WP_006281586.1, WP_006282660.1, WP_006283624.1, WP_027453489.1, WP_006281315.1, WP_006282730.1, WP_006281402.1, WP_006281490.1, WP_036857917.1, WP_006283615.1, WP_006283567.1, WP_006282337.1, WP_006282788.1, WP_006281587.1, WP_006281747.1, WP_006282081.1, WP_006282129.1, WP_006281170.1, WP_006283877.1, WP_006283520.1, WP_027452739.1